A KEGG organism pathway
Organism: Coxiella burnetii Dugway 5J108-111 (Prokaryotes > Bacteria > other Gammaproteobacteria > Coxiella)
Projected from a reference pathway through KEGG orthologs, so not all of it need apply to this organism.

## Reactions
  L-Aspartate => 4-Phospho-L-aspartate. ATP + L-Aspartate <=> ADP + 4-Phospho-L-aspartate (R00480, EC 2.7.2.4). Catalysed by aspartate kinase: lysC (CBUD_0991).
  Sulfate => Adenylyl sulfate. ATP + Sulfate <=> Diphosphate + Adenylyl sulfate (R00529, EC 2.7.7.4). Catalysed by sulfate adenylyltransferase: sat_cysC (CBUD_0714).
  Pyruvate + L-Aspartate 4-semialdehyde => (2S,4S)-4-Hydroxy-2,3,4,5-tetrahydrodipicolinate. L-Aspartate 4-semialdehyde + Pyruvate <=> (2S,4S)-4-Hydroxy-2,3,4,5-tetrahydrodipicolinate + H2O (R10147, EC 4.3.3.7). Catalysed by 4-hydroxy-tetrahydrodipicolinate synthase: dapA (CBUD_1306).
  (2S,4S)-4-Hydroxy-2,3,4,5-tetrahydrodipicolinate => 2,3,4,5-Tetrahydrodipicolinate. 2,3,4,5-Tetrahydrodipicolinate + NAD+ + H2O <=> (2S,4S)-4-Hydroxy-2,3,4,5-tetrahydrodipicolinate + NADH + H+ (R04198, EC 1.17.1.8). Catalysed by 4-hydroxy-tetrahydrodipicolinate reductase: dapB (CBUD_0297).
  (2S,4S)-4-Hydroxy-2,3,4,5-tetrahydrodipicolinate => 2,3,4,5-Tetrahydrodipicolinate. 2,3,4,5-Tetrahydrodipicolinate + NADP+ + H2O <=> (2S,4S)-4-Hydroxy-2,3,4,5-tetrahydrodipicolinate + NADPH + H+ (R04199, EC 1.17.1.8). Catalysed by 4-hydroxy-tetrahydrodipicolinate reductase: dapB.

## Other genes on the map
  asd (CBUD_0940): aspartate-semialdehyde dehydrogenase [K00133; EC 1.2.1.11]

The pathway described above: Monobactam biosynthesis - Coxiella burnetii Dugway 5J108-111
KEGG pathway cbd00261
Class: Metabolism > Biosynthesis of other secondary metabolites
